thymine degradation in an organism or community that the file does not name
Subsystem of R_gnavus (DriesClose/Validation-PaRMMoSaHN), a genome-scale metabolic model of an organism or community that the file does not name. It holds 6 reactions and 6 genes.

reaction | equation | compartment | EC | gene rule | PMID
5,6-Dihydrouracil:NADP+ oxidoreductase | NADP + Hydrouracil <-> H+ + NADPH + Uracil | cytosol | 1.3.1.2 | (BPNJPA_01530 or BPNJPA_09005) and (BPNJPA_04975 or BPNJPA_11495 or BPNJPA_14565) | -
5,6-Dihydrothymine:NADP+ oxidoreductase | NADP + Dihydrothymine <-> H+ + NADPH + Thymine | cytosol | 1.3.1.2 | (BPNJPA_01530 or BPNJPA_09005) and (BPNJPA_04975 or BPNJPA_11495 or BPNJPA_14565) | -
5,6-Dihydrouracil amidohydrolase | H2O + Hydrouracil -> H+ + 3-Ureidopropanoate | cytosol | 3.5.2.2 | BPNJPA_03360 | -
5,6-Dihydrothymine amidohydrolase | H2O + Dihydrothymine <-> H+ + 3-Ureidoisobutyrate | cytosol | 3.5.2.2 | BPNJPA_03360 | -
5,6-dihydro-5-fluorouracil:NADP+ 5-oxidoreductase | H+ + NADPH + 5-FU <-> NADP + 5-Fluorodihydrouracil | cytosol | 1.3.1.2 | (BPNJPA_01530 or BPNJPA_09005) and (BPNJPA_04975 or BPNJPA_11495 or BPNJPA_14565) | -
5,6-dihydro-5-fluorouracil amidohydrolase | H2O + 5-Fluorodihydrouracil <-> H+ + 2-Fluoro-3-ureidopropionic acid | cytosol | 3.5.2.2 | BPNJPA_03360 | -